A KEGG organism pathway
Organism: Thioalkalivibrio paradoxus (Prokaryotes > Bacteria > other Gammaproteobacteria > Thioalkalivibrio) (part 1 of 2)
Derived from the reference map by orthology, which does not show that the pathway is active here.

## Reaction sequence 1
1. beta-D-Glucose 6-phosphate <=> D-Glucono-1,5-lactone 6-phosphate. beta-D-Glucose 6-phosphate + NADP+ <=> D-Glucono-1,5-lactone 6-phosphate + NADPH + H+ (R02736, EC 1.1.1.363, 1.1.1.49). Catalysed by glucose-6-phosphate 1-dehydrogenase: THITH_13685. Alternatively: beta-D-Glucose 6-phosphate + NAD+ <=> D-Glucono-1,5-lactone 6-phosphate + NADH + H+ (R10907, EC 1.1.1.363). Catalysed by glucose-6-phosphate 1-dehydrogenase: THITH_13685.
2. D-Glucono-1,5-lactone 6-phosphate <=> 6-Phospho-D-gluconate. D-Glucono-1,5-lactone 6-phosphate + H2O <=> 6-Phospho-D-gluconate (R02035, EC 3.1.1.31). Catalysed by 6-phosphogluconolactonase: THITH_13690.
3. 6-Phospho-D-gluconate <=> D-Ribulose 5-phosphate. 6-Phospho-D-gluconate + NADP+ <=> D-Ribulose 5-phosphate + CO2 + NADPH + H+ (R01528, EC 1.1.1.44). Catalysed by 6-phosphogluconate dehydrogenase: THITH_13680. Alternatively: 6-Phospho-D-gluconate + NAD+ <=> D-Ribulose 5-phosphate + CO2 + NADH + H+ (R10221, EC 1.1.1.343). Catalysed by 6-phosphogluconate dehydrogenase: THITH_13680.

## Reaction sequence 2
1. Sulfate <=> Adenylyl sulfate. ATP + Sulfate <=> Diphosphate + Adenylyl sulfate (R00529, EC 2.7.7.4). Catalysed by bifunctional enzyme CysN/CysC: THITH_07335; sulfate adenylyltransferase: THITH_01400.
2. Adenylyl sulfate <=> Sulfite. AMP + Sulfite + FAD <=> Adenylyl sulfate + FADH2 (R08553, EC 1.8.99.2). Catalysed by adenylylsulfate reductase, subunit A: THITH_01415; adenylylsulfate reductase, subunit B: THITH_01410.
3. Sulfite <=> Protein-trisulfide. Protein-trisulfide + NAD+ + 3 H2O <=> Protein dithiol + Sulfite + NADH + H+ (R00861, EC 1.8.1.22). Catalysed by dissimilatory sulfite reductase alpha subunit: THITH_11980; dissimilatory sulfite reductase beta subunit: THITH_11985; dissimilatory sulfite reductase flavoprotein subunit: THITH_12020.
4. Protein-trisulfide <=> Hydrogen sulfide. Hydrogen sulfide + Protein dithiol + 2 p-Benzoquinone <=> Protein-trisulfide + 2 Hydroquinone (R13227, EC 1.8.5.10). Catalysed by [DsrC]-trisulfide reductase subunit M: THITH_12010; [DsrC]-trisulfide reductase subunit K: THITH_12015; [DsrC]-trisulfide reductase subunit O: THITH_12030; [DsrC]-trisulfide reductase subunit P: THITH_12035.

## Reaction sequence 3
1. Nitrate <=> Nitrite. Nitrite + Acceptor + H2O <=> Nitrate + Reduced acceptor (R00798, EC 1.7.99.-). Catalysed by nitrate reductase / nitrite oxidoreductase, alpha subunit: narZ (THITH_08195); nitrate reductase / nitrite oxidoreductase, beta subunit: narH (THITH_08200); assimilatory nitrate reductase catalytic subunit: THITH_05410; nitrate reductase gamma subunit: narI (THITH_08210); nitrate reductase (cytochrome): THITH_07515; nitrate reductase (cytochrome), electron transfer subunit: THITH_07500.
2. Nitrite <=> Ammonia. Ammonia + 3 NAD+ + 2 H2O <=> Nitrite + 3 NADH + 3 H+ (R00787, EC 1.7.1.4). Catalysed by nitrite reductase [NAD(P)H] small subunit: THITH_05405; nitrite reductase [NAD(P)H] large subunit: THITH_05400. Alternatively: Ammonia + 3 NADP+ + 2 H2O <=> Nitrite + 3 NADPH + 3 H+ (R00789, EC 1.7.1.4). Catalysed by nitrite reductase [NAD(P)H] small subunit: THITH_05405; nitrite reductase [NAD(P)H] large subunit: THITH_05400.

## Reaction sequence 4
1. Acetyl-CoA <=> Acetyl phosphate. Acetyl-CoA + Orthophosphate <=> CoA + Acetyl phosphate (R00230, EC 2.3.1.8). Catalysed by phosphate acetyltransferase: THITH_07745.
2. Acetyl phosphate <=> Acetate. ATP + Acetate <=> ADP + Acetyl phosphate (R00315, EC 2.7.2.1). Catalysed by acetate kinase: THITH_07740.

## Reaction sequence 5
1. Phosphoenolpyruvate + CO2 <=> Oxaloacetate. Orthophosphate + Oxaloacetate <=> H2O + Phosphoenolpyruvate + CO2 (R00345, EC 4.1.1.31). Catalysed by phosphoenolpyruvate carboxylase: THITH_13610.
2. Oxaloacetate <=> (S)-Malate. (S)-Malate + NAD+ <=> Oxaloacetate + NADH + H+ (R00342, EC 1.1.1.37). Catalysed by malate dehydrogenase: THITH_16370.

## Reaction sequence 6 (genes listed for only part of it)
1. CO2 + D-Ribulose 1,5-bisphosphate <=> 3-Phospho-D-glycerate. D-Ribulose 1,5-bisphosphate + CO2 + H2O <=> 2 3-Phospho-D-glycerate (R00024, EC 4.1.1.39). Catalysed by ribulose-bisphosphate carboxylase large chain: rbcL (THITH_12370); ribulose-bisphosphate carboxylase small chain: THITH_12365.
2. 3-Phospho-D-glycerate <=> 3-Phospho-D-glyceroyl phosphate. ATP + 3-Phospho-D-glycerate <=> ADP + 3-Phospho-D-glyceroyl phosphate (R01512, EC 2.7.2.3). Catalysed by phosphoglycerate kinase: THITH_15940.
3. 3-Phospho-D-glyceroyl phosphate <=> D-Glyceraldehyde 3-phosphate. D-Glyceraldehyde 3-phosphate + Orthophosphate + NAD+ <=> 3-Phospho-D-glyceroyl phosphate + NADH + H+ (R01061, EC 1.2.1.12). Catalysed by glyceraldehyde 3-phosphate dehydrogenase (phosphorylating): THITH_15945.
4. D-Glyceraldehyde 3-phosphate <=> Glycerone phosphate (R01015, EC 5.3.1.1). Catalysed by triosephosphate isomerase (TIM): THITH_13005.
5. D-Glyceraldehyde 3-phosphate + Glycerone phosphate <=> D-Fructose 1,6-bisphosphate. D-Fructose 1,6-bisphosphate <=> Glycerone phosphate + D-Glyceraldehyde 3-phosphate (R01068, EC 4.1.2.13). Catalysed by fructose-bisphosphate aldolase, class II: THITH_15930.
6. D-Fructose 1,6-bisphosphate <=> D-Fructose 6-phosphate. D-Fructose 1,6-bisphosphate + H2O <=> D-Fructose 6-phosphate + Orthophosphate (R00762, EC 3.1.3.11). Catalysed by fructose-1,6-bisphosphatase I: THITH_09170, THITH_17320.
7. D-Fructose 6-phosphate + D-Glyceraldehyde 3-phosphate <=> D-Erythrose 4-phosphate + D-Xylulose 5-phosphate (R01067, EC 2.2.1.1). Catalysed by transketolase: THITH_15950.
8. D-Erythrose 4-phosphate + Glycerone phosphate <=> Sedoheptulose 1,7-bisphosphate. Sedoheptulose 1,7-bisphosphate <=> Glycerone phosphate + D-Erythrose 4-phosphate (R01829, EC 4.1.2.13). Catalysed by fructose-bisphosphate aldolase, class II: THITH_15930.
9. From the product of step 7: D-Erythrose 4-phosphate + D-Fructose 6-phosphate <=> Sedoheptulose 7-phosphate + D-Glyceraldehyde 3-phosphate. Reaction R08575. No gene is listed for this step.
10. From the product of step 8: Sedoheptulose 1,7-bisphosphate <=> Sedoheptulose 7-phosphate. Reaction R01845. No gene is listed for this step.
11. Sedoheptulose 7-phosphate + D-Glyceraldehyde 3-phosphate <=> D-Ribose 5-phosphate + D-Xylulose 5-phosphate (R01641, EC 2.2.1.1). Catalysed by transketolase: THITH_15950.
12. D-Ribose 5-phosphate <=> D-Ribulose 5-phosphate (R01056, EC 5.3.1.6). Catalysed by ribose 5-phosphate isomerase A: THITH_11520.
13. From the product of step 11: D-Xylulose 5-phosphate <=> D-Ribulose 5-phosphate. D-Ribulose 5-phosphate <=> D-Xylulose 5-phosphate (R01529, EC 5.1.3.1). Catalysed by ribulose-phosphate 3-epimerase: THITH_15885.
14. D-Ribulose 5-phosphate <=> D-Ribulose 1,5-bisphosphate. ATP + D-Ribulose 5-phosphate <=> ADP + D-Ribulose 1,5-bisphosphate (R01523, EC 2.7.1.19). Catalysed by phosphoribulokinase: THITH_01205.

## Reaction sequence 7 (genes listed for only part of it)
1. beta-D-Glucose 6-phosphate <=> D-Glucono-1,5-lactone 6-phosphate. Reaction R02736 (THITH_13685), as in step 1 of reaction sequence 1. Alternatively: Reaction R10907 (THITH_13685), as in step 1 of reaction sequence 1.
2. D-Glucono-1,5-lactone 6-phosphate <=> 6-Phospho-D-gluconate. Reaction R02035 (THITH_13690), as in step 2 of reaction sequence 1.
3. 6-Phospho-D-gluconate <=> D-Ribulose 5-phosphate. Reaction R01528 (THITH_13680), as in step 3 of reaction sequence 1. Alternatively: Reaction R10221 (THITH_13680), as in step 3 of reaction sequence 1.
4. D-Ribulose 5-phosphate <=> D-Xylulose 5-phosphate. Reaction R01529 (THITH_15885), as in step 13 of reaction sequence 6.
5. From the product of step 3: D-Ribulose 5-phosphate <=> D-Ribose 5-phosphate. Reaction R01056 (THITH_11520), as in step 12 of reaction sequence 6.
6. D-Ribose 5-phosphate + D-Xylulose 5-phosphate <=> Sedoheptulose 7-phosphate + D-Glyceraldehyde 3-phosphate. Reaction R01641 (THITH_15950), as in step 11 of reaction sequence 6.
7. Sedoheptulose 7-phosphate + D-Glyceraldehyde 3-phosphate <=> D-Erythrose 4-phosphate + D-Fructose 6-phosphate. Reaction R08575. No gene is listed for this step.
8. D-Erythrose 4-phosphate + D-Xylulose 5-phosphate <=> D-Fructose 6-phosphate + D-Glyceraldehyde 3-phosphate. Reaction R01067 (THITH_15950), as in step 7 of reaction sequence 6.
9. D-Fructose 6-phosphate <=> alpha-D-Glucose 6-phosphate. alpha-D-Glucose 6-phosphate <=> D-Fructose 6-phosphate (R13199, EC 5.3.1.9). Catalysed by glucose-6-phosphate isomerase: THITH_13600.
10. alpha-D-Glucose 6-phosphate <=> beta-D-Glucose 6-phosphate (R02739, EC 5.3.1.9). Catalysed by glucose-6-phosphate isomerase: THITH_13600.

## Reaction sequence 8 (genes listed for only part of it)
1. Acetyl-CoA <=> Pyruvate. 2 Reduced ferredoxin + Acetyl-CoA + CO2 + 2 H+ <=> 2 Oxidized ferredoxin + Pyruvate + CoA (R01196, EC 1.2.7.1). Catalysed by pyruvate ferredoxin oxidoreductase alpha subunit: THITH_06955; pyruvate ferredoxin oxidoreductase beta subunit: THITH_06950; pyruvate ferredoxin oxidoreductase gamma subunit: THITH_06960.
2. Pyruvate <=> Phosphoenolpyruvate. ATP + Pyruvate + H2O <=> AMP + Phosphoenolpyruvate + Orthophosphate (R00199, EC 2.7.9.2). Catalysed by pyruvate, water dikinase: THITH_01810.
3. Phosphoenolpyruvate <=> Oxaloacetate. Reaction R00345 (THITH_13610), as in step 1 of reaction sequence 5.
Alternative to steps 2-3: Pyruvate <=> Oxaloacetate. ATP + Pyruvate + HCO3- <=> ADP + Orthophosphate + Oxaloacetate (R00344, EC 6.4.1.1). Catalysed by pyruvate carboxylase subunit A: THITH_07665; pyruvate carboxylase subunit B: THITH_07660.
4. Oxaloacetate <=> (S)-Malate. Reaction R00342 (THITH_16370), as in step 2 of reaction sequence 5.
5. (S)-Malate <=> Fumarate. (S)-Malate <=> Fumarate + H2O (R01082, EC 4.2.1.2). Catalysed by fumarate hydratase, class II: THITH_08810.
6. Fumarate <=> Succinate. Quinone + Succinate <=> Hydroquinone + Fumarate (R02164, EC 1.3.5.1). Catalysed by succinate dehydrogenase flavoprotein subunit: THITH_10600; succinate dehydrogenase flavoprotein subunit: sdhA (THITH_09435); succinate dehydrogenase iron-sulfur subunit: sdhB (THITH_09430); succinate dehydrogenase cytochrome b subunit: THITH_09445; succinate dehydrogenase membrane anchor subunit: THITH_09440; succinate dehydrogenase iron-sulfur subunit: frdB (THITH_10595); succinate dehydrogenase subunit C: THITH_10605.
7. Succinate <=> Succinyl-CoA. ATP + Succinate + CoA <=> ADP + Orthophosphate + Succinyl-CoA (R00405, EC 6.2.1.5). Catalysed by succinyl-CoA synthetase alpha subunit: THITH_14000; succinyl-CoA synthetase beta subunit: sucC (THITH_14005).
8. Succinyl-CoA <=> 2-Oxoglutarate. Reaction R01197. No gene is listed for this step.
9. 2-Oxoglutarate <=> Isocitrate. Isocitrate + NADP+ <=> 2-Oxoglutarate + CO2 + NADPH + H+ (R00267, EC 1.1.1.42). Catalysed by isocitrate dehydrogenase: THITH_08770.
10. Isocitrate <=> cis-Aconitate. Isocitrate <=> cis-Aconitate + H2O (R01900, EC 4.2.1.3). Catalysed by aconitate hydratase A / 2-methylisocitrate dehydratase: THITH_08790.
11. cis-Aconitate <=> Citrate. Citrate <=> cis-Aconitate + H2O (R01325, EC 4.2.1.3). Catalysed by aconitate hydratase A / 2-methylisocitrate dehydratase: THITH_08790.
12. Citrate <=> (3S)-Citryl-CoA. Reaction R01322. No gene is listed for this step.
13. (3S)-Citryl-CoA <=> Oxaloacetate + Acetyl-CoA. Reaction R00354. No gene is listed for this step.

## Reaction sequence 9 (genes listed for only part of it)
1. Glycine <=> L-Serine. 5,10-Methylenetetrahydrofolate + Glycine + H2O <=> Tetrahydrofolate + L-Serine (R00945, EC 2.1.2.1). Catalysed by glycine hydroxymethyltransferase: glyA (THITH_05105).
2. L-Serine <=> Hydroxypyruvate. L-Serine + Glyoxylate <=> Hydroxypyruvate + Glycine (R00588, EC 2.6.1.45). Catalysed by alanine-glyoxylate transaminase / serine-glyoxylate transaminase / serine-pyruvate transaminase: THITH_05075.
3. Hydroxypyruvate <=> D-Glycerate. D-Glycerate + NAD+ <=> Hydroxypyruvate + NADH + H+ (R01388, EC 1.1.1.29). Catalysed by glycerate dehydrogenase: THITH_06615.
4. D-Glycerate <=> 2-Phospho-D-glycerate. Reaction R08572. No gene is listed for this step.
5. 2-Phospho-D-glycerate <=> Phosphoenolpyruvate. 2-Phospho-D-glycerate <=> Phosphoenolpyruvate + H2O (R00658, EC 4.2.1.11). Catalysed by enolase 1/2/3: eno (THITH_07085).
6. Phosphoenolpyruvate <=> Oxaloacetate. Reaction R00345 (THITH_13610), as in step 1 of reaction sequence 5.
7. Oxaloacetate <=> (S)-Malate. Reaction R00342 (THITH_16370), as in step 2 of reaction sequence 5.
8. (S)-Malate <=> L-Malyl-CoA. Reaction R01256. No gene is listed for this step.
9. L-Malyl-CoA <=> Glyoxylate. Reaction R00473. No gene is listed for this step.
10. Glyoxylate <=> Glycine. Reaction R00588 (THITH_05075), as in step 2 of reaction sequence 9.

## Reaction sequence 10 (genes listed for only part of it)
1. Oxaloacetate + Propanoyl-CoA <=> 2-Methylcitrate. Reaction R00931. No gene is listed for this step.
2. 2-Methylcitrate <=> 2-Methyl-trans-aconitate. Reaction R11263. No gene is listed for this step.
3. 2-Methyl-trans-aconitate <=> (Z)-But-2-ene-1,2,3-tricarboxylate. Reaction R11264. No gene is listed for this step.
Alternative to steps 2-3: 2-Methylcitrate <=> (Z)-But-2-ene-1,2,3-tricarboxylate. 2-Methylcitrate <=> (Z)-But-2-ene-1,2,3-tricarboxylate + H2O (R04424, EC 4.2.1.79). Catalysed by 2-methylcitrate dehydratase: THITH_04910.
4. (Z)-But-2-ene-1,2,3-tricarboxylate <=> (2S,3R)-3-Hydroxybutane-1,2,3-tricarboxylate. (2S,3R)-3-Hydroxybutane-1,2,3-tricarboxylate <=> (Z)-But-2-ene-1,2,3-tricarboxylate + H2O (R04425, EC 4.2.1.99). Catalysed by aconitate hydratase A / 2-methylisocitrate dehydratase: THITH_08790.
5. (2S,3R)-3-Hydroxybutane-1,2,3-tricarboxylate <=> Succinate. (2S,3R)-3-Hydroxybutane-1,2,3-tricarboxylate <=> Pyruvate + Succinate (R00409, EC 4.1.3.30). Catalysed by isocitrate/methylisocitrate lyase: THITH_06110.
6. Succinate <=> Fumarate. Reaction R02164 (THITH_10600, sdhA, sdhB, THITH_09445, THITH_09440, frdB, THITH_10605), as in step 6 of reaction sequence 8.
7. Fumarate <=> (S)-Malate. Reaction R01082 (THITH_08810), as in step 5 of reaction sequence 8.
8. (S)-Malate <=> Oxaloacetate. Reaction R00342 (THITH_16370), as in step 2 of reaction sequence 5.

## Reaction sequence 11
1. Nitrate => Nitrite. Reaction R00798 (narZ, narH, THITH_05410, narI, THITH_07515, THITH_07500), as in step 1 of reaction sequence 3. Alternatively: Nitrate + Hydroquinone <=> Nitrite + Quinone + H2O (R09497, EC 1.7.5.1). Catalysed by nitrate reductase / nitrite oxidoreductase, alpha subunit: narZ; nitrate reductase / nitrite oxidoreductase, beta subunit: narH; nitrate reductase gamma subunit: narI. Alternatively: 2 Ferrocytochrome + Nitrate <=> 2 Ferricytochrome + Nitrite + H2O (R03071, EC 1.9.6.1). Catalysed by nitrate reductase (cytochrome): THITH_07515.
2. Nitrite <=> Ammonia. Reaction R00787 (THITH_05405, THITH_05400), as in step 2 of reaction sequence 3. Alternatively: Ammonia + 2 H2O + 6 Ferricytochrome c <=> Nitrite + 6 Ferrocytochrome c + 6 H+ (R05712, EC 1.7.2.2). Catalysed by nitrite reductase (cytochrome c-552): THITH_16205.

## Reaction sequence 12 (genes listed for only part of it)
1. Nitrate <=> Nitrite. Reaction R00798 (narZ, narH, THITH_05410, narI, THITH_07515, THITH_07500), as in step 1 of reaction sequence 3.
Alternative to step 1: Nitrate => Nitrite. Reaction R03071 (THITH_07515), as in step 1 of reaction sequence 11.
2. Nitrite <=> Nitric oxide. Reaction R00783 or R00785. No gene is listed for this step.
3. Nitric oxide <=> Nitrous oxide. 2 Nitric oxide + 2 Ferrocytochrome c + 2 H+ <=> Nitrous oxide + 2 Ferricytochrome c + H2O (R00294, EC 1.7.2.5). Catalysed by nitric oxide reductase subunit C: THITH_08415; nitric oxide reductase subunit B: THITH_08410.
4. Nitrous oxide <=> Nitrogen. Nitrogen + 2 Ferricytochrome c + H2O <=> Nitrous oxide + 2 Ferrocytochrome c + 2 H+ (R02804, EC 1.7.2.4). Catalysed by nitrous-oxide reductase: THITH_08425.

## Further reactions
Acetyl-CoA <=> Malonyl-CoA. ATP + Acetyl-CoA + HCO3- <=> ADP + Orthophosphate + Malonyl-CoA (R00742, EC 6.4.1.2). Catalysed by acetyl-CoA carboxylase, biotin carboxylase subunit: THITH_15325; acetyl-CoA carboxylase carboxyl transferase subunit alpha: THITH_07065; acetyl-CoA carboxylase carboxyl transferase subunit beta: THITH_10750; acetyl-CoA carboxylase biotin carboxyl carrier protein: THITH_15320.
3-Hydroxypropionyl-CoA <=> Propenoyl-CoA. 3-Hydroxypropionyl-CoA <=> Propenoyl-CoA + H2O (R03045, EC 4.2.1.17). Catalysed by 3-hydroxyacyl-CoA dehydrogenase / enoyl-CoA hydratase / 3-hydroxybutyryl-CoA epimerase: THITH_07010.
Propenoyl-CoA <=> Propanoyl-CoA. Propanoyl-CoA + NADP+ <=> Propenoyl-CoA + NADPH + H+ (R00919, EC 1.3.1.-). Catalysed by acrylyl-CoA reductase (NADPH): THITH_03255.
Crotonoyl-CoA <=> (S)-3-Hydroxybutanoyl-CoA. (S)-3-Hydroxybutanoyl-CoA <=> Crotonoyl-CoA + H2O (R03026, EC 4.2.1.17). Catalysed by 3-hydroxyacyl-CoA dehydrogenase / enoyl-CoA hydratase / 3-hydroxybutyryl-CoA epimerase: THITH_07010.
(S)-3-Hydroxybutanoyl-CoA <=> Acetoacetyl-CoA. (S)-3-Hydroxybutanoyl-CoA + NAD+ <=> Acetoacetyl-CoA + NADH + H+ (R01975, EC 1.1.1.35). Catalysed by 3-hydroxyacyl-CoA dehydrogenase / enoyl-CoA hydratase / 3-hydroxybutyryl-CoA epimerase: THITH_07010.
Acetoacetyl-CoA <=> Acetyl-CoA. 2 Acetyl-CoA <=> CoA + Acetoacetyl-CoA (R00238, EC 2.3.1.9). Catalysed by acetyl-CoA C-acetyltransferase: THITH_07015, THITH_10655.
Acetoacetyl-CoA <=> (R)-3-Hydroxybutanoyl-CoA. (R)-3-Hydroxybutanoyl-CoA + NADP+ <=> Acetoacetyl-CoA + NADPH + H+ (R01977, EC 1.1.1.36). Catalysed by acetoacetyl-CoA reductase: THITH_10670.
Oxaloacetate + Acetyl-CoA <=> Citrate. Citrate + CoA <=> Acetyl-CoA + H2O + Oxaloacetate (R00351, EC 2.3.3.1). Catalysed by citrate synthase: gltA (THITH_09715).
Isocitrate <=> Oxalosuccinate. Isocitrate + NADP+ <=> Oxalosuccinate + NADPH + H+ (R01899, EC 1.1.1.42). Catalysed by isocitrate dehydrogenase: THITH_08770.
Oxalosuccinate <=> 2-Oxoglutarate. Oxalosuccinate <=> 2-Oxoglutarate + CO2 (R00268, EC 1.1.1.42). Catalysed by isocitrate dehydrogenase: THITH_08770.
2-Oxoglutarate <=> L-Glutamate. L-Glutamate + NADP+ + H2O <=> 2-Oxoglutarate + Ammonia + NADPH + H+ (R00248, EC 1.4.1.13, 1.4.1.3, 1.4.1.4). Catalysed by glutamate dehydrogenase (NAD(P)+): THITH_09020; glutamate dehydrogenase (NADP+): THITH_07460; glutamate synthase (NADPH) small chain: gltD (THITH_08960).
trans-Cinnamate <=> cis-3-(3-Carboxyethenyl)-3,5-cyclohexadiene-1,2-diol. trans-Cinnamate + Oxygen + NADH + H+ <=> cis-3-(3-Carboxyethenyl)-3,5-cyclohexadiene-1,2-diol + NAD+ (R06783, EC 1.14.12.19). Catalysed by 3-phenylpropionate/trans-cinnamate dioxygenase ferredoxin component: THITH_07310.
5-Carboxy-2-pentenoyl-CoA <=> (3S)-3-Hydroxyadipyl-CoA. 5-Carboxy-2-pentenoyl-CoA + H2O <=> (3S)-3-Hydroxyadipyl-CoA (R06942, EC 4.2.1.17). Catalysed by 3-hydroxyacyl-CoA dehydrogenase / enoyl-CoA hydratase / 3-hydroxybutyryl-CoA epimerase: THITH_07010.
(3S)-3-Hydroxyadipyl-CoA <=> 3-Oxoadipyl-CoA. (3S)-3-Hydroxyadipyl-CoA + NAD+ <=> 3-Oxoadipyl-CoA + NADH + H+ (R06941, EC 1.1.1.35). Catalysed by 3-hydroxyacyl-CoA dehydrogenase / enoyl-CoA hydratase / 3-hydroxybutyryl-CoA epimerase: THITH_07010.
Acetate <=> Acetyl-CoA. ATP + Acetate + CoA <=> AMP + Diphosphate + Acetyl-CoA (R00235, EC 6.2.1.1). Catalysed by acetyl-CoA synthetase: THITH_12860.
CO2 <=> Formate. Formate + NADP+ <=> CO2 + NADPH + H+ (R00134, EC 1.17.1.10). Catalysed by formate dehydrogenase (NADP+) beta subunit: THITH_06945.
10-Formyltetrahydrofolate <=> 5,10-Methenyltetrahydrofolate. 5,10-Methenyltetrahydrofolate + H2O <=> 10-Formyltetrahydrofolate + H+ (R01655, EC 3.5.4.9). Catalysed by methylenetetrahydrofolate dehydrogenase (NADP+) / methenyltetrahydrofolate cyclohydrolase: THITH_03930.
5,10-Methenyltetrahydrofolate <=> 5,10-Methylenetetrahydrofolate. 5,10-Methylenetetrahydrofolate + NADP+ <=> 5,10-Methenyltetrahydrofolate + NADPH (R01220, EC 1.5.1.5). Catalysed by methylenetetrahydrofolate dehydrogenase (NADP+) / methenyltetrahydrofolate cyclohydrolase: THITH_03930.
5,10-Methylenetetrahydrofolate <=> 5-Methyltetrahydrofolate. 5-Methyltetrahydrofolate + NAD+ <=> 5,10-Methylenetetrahydrofolate + NADH + H+ (R07168, EC 1.5.1.54). Catalysed by methylenetetrahydrofolate reductase (NADH): THITH_15965.
(2R)-3-Sulfolactate <=> 3-Sulfopyruvate. (2R)-3-Sulfolactate + NAD+ <=> 3-Sulfopyruvate + NADH + H+ (R07136, EC 1.1.1.37). Catalysed by malate dehydrogenase: THITH_16370.
L-Aspartate <=> 4-Phospho-L-aspartate. ATP + L-Aspartate <=> ADP + 4-Phospho-L-aspartate (R00480, EC 2.7.2.4). Catalysed by aspartate kinase: THITH_09375.

The pathway described above: Microbial metabolism in diverse environments - Thioalkalivibrio paradoxus
KEGG pathway tti01120
Class: Pathway map
